PROTEIN MODIFICATION in an organism or community that the file does not name
Subsystem of AUG15_reduced_model_CF_WT_P4_Bio141 (LewisLabUCSD/iCHO3K), a genome-scale metabolic model of an organism or community that the file does not name. It holds 3 reactions and 199 genes.

1. [Protein ADP-Ribosylarginine] Hydrolase
   h2o + protein-omega-n-(adenosine-5'-diphosphate-d-ribosyl)-l-arginine -> protein-l-arginine + adpribose c15h21n5o14p2  (cytosol)
   Genes: Adprh

2. Receptor Protein-Tyrosine Kinase
   atp c10h12n5o13p3 + protein-tyrosine -> adp c10h12n5o10p2 + protein tyrosine phosphate  (cytosol)
   Genes: Fgr or Matk or Dyrk4 or Btk or Fyn or Clk1 or Insrr or Musk or Map2k3 or Flt4 or Epha3 or Ros1 or Styk1 or Tnk2 or Ltk or Erbb3 or Map2k4 or Tie1 or Fgfr2 or Fgfr3 or Tesk2 or Epha8 or LOC100774072 or Map2k7 or Fgfr1 or Tyro3 or Jak2 or Abl1 or Ptk6 or Hck or Bmx or Flt1 or Csk or Dyrk1b or Tyk2 or Jak3 or Met or Ephb6 or Tesk1 or LOC100771767 or Frk or LOC100774485 or Ttk or Clk4 or Itk or Pdgfrb or LOC100767740 or Epha4 or Tek or Ptk2b or Flt3 or Map2k2 or Dyrk2 or Kdr or Ephb2 or Pdgfra or Epha7 or Tec or Blk or Map2k5 or Igf1r or Ntrk3 or Erbb2 or Lmtk3 or Epha2 or Abl2 or Dyrk3 or Epha5 or Egfr or Epha1 or Fer or Mertk or Ephb1 or Kit or Dyrk1a or Fgfr4 or Jak1 or Ddr2 or Mst1r or Lmtk2 or Syk or Ret or Axl or Spryd3 or Pbk or Ror2 or Ptk2 or Alk or Insr or Peak1 or Tnk1 or Clk2 or Erbb4 or Clk3 or Prag1 or Fes or Csf1r or Ephb3 or Lck or Epha10 or Ror1 or Ephb4 or Src or Ntrk1 or Ddr1 or Lyn

3. Protein-Tyrosine-Phosphate Phosphohydrolase
   h2o + protein tyrosine phosphate -> phosphate + protein-tyrosine  (cytosol)
   Genes: Mtmr3 or Ptprz1 or Ptpro or Cdkn3 or Ptprn2 or Dusp9 or Mtmr4 or Ptpn5 or Eya4 or Ptp4a2 or LOC100755361 or Dusp15 or Ssh2 or Dusp4 or Ptpre or Ptpn4 or LOC100757114 or Dusp18 or Dusp19 or Dusp2 or LOC100758361 or Ptpn20 or Dusp5 or Ptpn12 or Ptpn6 or Dusp22 or Cdc14b or Ubash3a or Ptprd or LOC100760949 or Ptpn1 or Dusp3 or Ptprg or Ptpn14 or Dusp26 or Ptprm or Ptprc or Ssh3 or LOC100762307 or Ptpn7 or Ptpn22 or Ptp4a1 or LOC100763249 or Dusp29 or Ptpmt1 or Pten or LOC100764354 or Dusp6 or Ptpn23 or Ptprr or Ptprh or Ptprb or Ptpn3 or Ptprj or Dusp7 or Cdc25b or Ptpn9 or LOC100766206 or Ptprf or Epm2a or Ptpru or Cdc25a or Dusp14 or Styxl2 or Dusp8 or LOC100768982 or Eya2 or Dusp1 or Ptpra or Pgp or Ptprs or Dusp11 or Ptpn11 or Dusp23 or Eya3 or Ptprt or Cdc14a or Eya1 or Ptp4a3 or Ssh1 or Ptpn18 or Cdc25c or Acp1 or Dusp10 or Ptprq or Dusp16 or Dusp12 or LOC103158664 or Ptpn2 or Ptpn21 or LOC113830718 or Dusp28